filtered-Reactions.tbl (DriesClose/Validation-PaRMMoSaHN): 2,5-xylenol and 3,5-xylenol degradation
Organism: an organism or community that the file does not name
9 reactions and 6 genes.

1. 4-Hydroxybenzaldehyde:NADP+ oxidoreductase (rxn00958_c0), EC 1.2.1.7
   H2O + NADP + p-Hydroxybenzaldehyde ⇌ 2 H+ + NADPH + 4-Hydroxybenzoate  (cytosol)
   Genes: HFBJIN_10130

2. benzaldehyde:NADP+ oxidoreductase (rxn01033_c0), EC 1.2.1.7
   H2O + NADP + Benzaldehyde ⇌ 2 H+ + NADPH + Benzoate  (cytosol)
   Genes: HFBJIN_10130

3. (R)-2-Methylmalate hydro-lyase (rxn02749_c0), EC 4.2.1.35
   D-Citramalate ⇌ H2O + Citraconate  (cytosol)
   Genes: HFBJIN_01265

4. p-Methylbenzaldehyde:NADP+ oxidoreductase (rxn03601_c0), EC 1.2.1.7
   H2O + NADP + p-Tolualdehyde ⇌ 2 H+ + NADPH + Toluate  (cytosol)
   Genes: HFBJIN_04055 or HFBJIN_10130 or HFBJIN_11770 or HFBJIN_13430 or HFBJIN_25270

5. Benzaldehyde dehydrogenase (rxn12782_c0), EC 1.2.1.7
   H2O + NAD + p-Tolualdehyde ⇌ 2 H+ + NADH + Toluate  (cytosol)
   Genes: HFBJIN_10130

6. rxn03934 (rxn03934_c0), EC 1.2.1.7
   H2O + NADP + o-Tolualdehyde ⇌ 2 H+ + NADPH + o-Toluate  (cytosol)
   Genes: HFBJIN_04055 or HFBJIN_10130 or HFBJIN_11770 or HFBJIN_13430 or HFBJIN_25270

7. rxn03935 (rxn03935_c0), EC 1.2.1.7
   H2O + NADP + m-Tolualdehyde ⇌ 2 H+ + NADPH + m-toluate  (cytosol)
   Genes: HFBJIN_04055 or HFBJIN_10130 or HFBJIN_11770 or HFBJIN_13430 or HFBJIN_25270

8. Benzaldehyde dehydrogenase (rxn12781_c0), EC 1.2.1.7
   H2O + NAD + m-Tolualdehyde ⇌ 2 H+ + NADH + m-toluate  (cytosol)
   Genes: HFBJIN_10130

9. 3-hydroxybenzaldehyde:NADP+ oxidoreductase (rxn07481_c0), EC 1.2.1.7
   H2O + NADP + 3-Hydroxybenzaldehyde ⇌ 2 H+ + NADPH + 3-Hydroxybenzoate  (cytosol)
   Genes: HFBJIN_10130

Genes: HFBJIN_10130, HFBJIN_01265, HFBJIN_04055, HFBJIN_11770, HFBJIN_13430, HFBJIN_25270